A KEGG organism pathway
Organism: Blattabacterium sp. (Mastotermes darwiniensis) (Prokaryotes > Bacteria > Bacteroidota > Blattabacterium)
Projected from a reference pathway through KEGG orthologs, so not all of it need apply to this organism.

Genes
  secG (MADAR_409): preprotein translocase subunit [K03075]
  secY (MADAR_359): preprotein translocase subunit SecY [K03076]
  yajC (MADAR_416): preprotein translocase, YajC subunit [K03210]
  yidC (MADAR_394): putative inner membrane protein translocase component YidC [K03217]
  secA (MADAR_551): preprotein translocase subunit [K03070; EC 7.4.2.8]
  ftsY (MADAR_250): signal recognition particle-docking protein FtsY [K03110]
  ffh (MADAR_181): signal recognition particle protein [K03106; EC 3.6.5.4]
  MADAR_034: putative Sec-independent protein translocase [K03116]
  tatA (MADAR_518): putative Sec-independent-protein-translocase protein TatA/E [K03116]
  tatC (MADAR_131): Sec-independent protein translocase protein TatC, putative [K03118]

Name of this pathway: Bacterial secretion system - Blattabacterium sp. (Mastotermes darwiniensis)
KEGG pathway bmm03070
Class: Environmental Information Processing > Membrane transport
